pfal_T (Chenmengpin/computational-biology): Thiamine metabolism
Organism: Plasmodium falciparum 3D7
4 reactions and 7 genes.

1. Pyridoxal 5-phosphate phosphatase, EC 3.1.3.74
   H2O + Pyridoxal5-phosphate → Phosphate + Pyridoxal  (cytosol)
   Genes: PNPase or PGM2

2. transketolase, EC 2.2.1.1
   alpha-D-Ribose5-phosphate + D-Xylulose5-phosphate ⇌ Glyceraldehyde3-phosphate + Sedoheptulose7-phosphate  (cytosol)
   Genes: TK

3. transketolase, EC 2.2.1.1
   D-Erythrose4-phosphate + D-Xylulose5-phosphate ⇌ D-Fructose6-phosphate + Glyceraldehyde3-phosphate  (cytosol)
   Genes: TK

4. Pyruvate-dehydrogenase like reaction
   CoenzymeA + Nicotinamideadeninedinucleotide + Pyruvate → Acetyl-CoA + CO2 + Nicotinamideadeninedinucleotide-reduced  (mitochondria)
   Genes: BCKDHB and LPD1 and BCKDH-E2 and BCKDHA